# Cardiolipin Biosynthesis CL(i-16:0/a-17:0/i-17:0/23:0) (PW578756)

Organism: Bos taurus
Category: Metabolic
Propagated by homology from PW375085

## Summary
Cardiolipin (CL) is an important component of the inner mitochondrial membrane where it constitutes about 20% of the total lipid composition. It is essential for the optimal function of numerous enzymes that are involved in mitochondrial energy metabolism (Wikipedia). Cardiolipin biosynthesis occurs mainly in the mitochondria, but there also exists an alternative synthesis route for CDP-diacylglycerol that takes place in the endoplasmic reticulum. This second route may supplement this pathway. All membrane-localized enzymes are coloured dark green in the image. First, dihydroxyacetone phosphate (or glycerone phosphate) from glycolysis is used by the cytosolic enzyme glycerol-3-phosphate dehydrogenase [NAD(+)] to synthesize sn-glycerol 3-phosphate. Second, the mitochondrial outer membrane enzyme glycerol-3-phosphate acyltransferase esterifies an acyl-group to the sn-1 position of sn-glycerol 3-phosphate to form 1-acyl-sn-glycerol 3-phosphate (lysophosphatidic acid or LPA). Third, the enzyme 1-acyl-sn-glycerol-3-phosphate acyltransferase converts LPA into phosphatidic acid (PA or 1,2-diacyl-sn-glycerol 3-phosphate) by esterifying an acyl-group to the sn-2 position of the glycerol backbone. PA is then transferred to the inner mitochondrial membrane to continue cardiolipin synthesis. Fourth, magnesium-dependent phosphatidate cytidylyltransferase catalyzes the conversion of PA into CDP-diacylglycerol. Fifth, CDP-diacylglycerol--glycerol-3-phosphate 3-phosphatidyltransferase synthesizes phosphatidylglycerophosphate (PGP). Sixth, phosphatidylglycerophosphatase and protein-tyrosine phosphatase dephosphorylates PGP to form phosphatidylglycerol (PG). Last, cardiolipin synthase catalyzes the synthesis of cardiolipin by transferring a phosphatidyl group from a second CDP-diacylglycerol to PG. It requires a divalent metal cation cofactor.

## Proteins
Glycerol-3-phosphate dehydrogenase [NAD(+)], cytoplasmic (GPD1, Q5EA88); Glycerol-3-phosphate dehydrogenase [NAD(+)], cytoplasmic (GPD1, Q2HJE6); Phosphatidate cytidylyltransferase 2 (CDS2, A0JNC1); CDP-diacylglycerol--glycerol-3-phosphate 3-phosphatidyltransferase, mitochondrial (PGS1, Q2KJ28); Glycerol-3-phosphate acyltransferase; 1-Acyl-sn-glycerol-3-phosphate acyltransferase epsilon; Phosphatidylglycerophosphatase and protein-tyrosine phosphatase 1; Cardiolipin synthase

## Genes in the diagram
GPAM, AGPAT4, PTPMT1, CRLS1

## Metabolites
Anteisoheptadecanoyl-CoA; CDP-DG(i-16:0/a-17:0); Coenzyme A; Cytidine monophosphate; Cytidine triphosphate; Dihydroxyacetone phosphate; Glycerol 3-phosphate; Hydrogen Ion; Isohexadecanoyl-CoA; NAD; NADH; PG(16:0/16:0); Phosphate; Pyrophosphate; Water

## Reactions among these elements
1. Dihydroxyacetone phosphate + NADH => Glycerol 3-phosphate + NAD; catalysed by Glycerol-3-phosphate dehydrogenase [NAD(+)], cytoplasmic (GPD1)